Butanoate metabolism in Escherichia coli FRIK1990
Subsystem of AGORA2 Escherichia coli FRIK1990, a genome-scale metabolic model of Escherichia coli FRIK1990, version 2.01. It holds 8 reactions and 7 genes.

reaction | equation | compartment | EC | gene rule | PMID
(S)-3-Hydroxybutanoyl-coa[c] 3-epimerase | (S)-3-hydroxybutanoyl-CoA(4-) <-> (R)-3-hydroxybutanoyl-CoA(4-) | cytosol | 5.1.2.3 | (ECFRIK1990_RS16695 or ECFRIK1990_RS25235) or (ECFRIK1990_RS16695 or ECFRIK1990_RS25235) | -
Acetyl-CoA:acetoacetyl-CoA transferase, reversible | Acetoacetyl-CoA + Acetate <-> Acetoacetate + Acetyl-CoA | cytosol | 2.8.3.8 | ECFRIK1990_RS12475 and ECFRIK1990_RS12475 | -
Acetyl-CoA:butyrate-CoA transferase, reversible | Acetate + Butanoyl-CoA <-> Acetyl-CoA + Butyrate | cytosol | 2.8.3.8 | ECFRIK1990_RS12475 and ECFRIK1990_RS12475 | -
glutaryl-CoA dehydrogenase | FAD + glutaryl-CoA(5-) + H+ -> crotonoyl-CoA(4-) + CO2 + FADH2 | cytosol | 1.3.8.6 | - | -
acyl-CoA dehydrogenase (butanoyl-CoA) | crotonoyl-CoA(4-) + H+ + NADH <-> Butanoyl-CoA + NAD+ | cytosol | 1.3.8.1 | ECFRIK1990_RS01190 | -
malate decarboxylating oxidoreductase (decarboxylating) | D-Malate + NAD+ -> CO2 + NADH + Pyruvate | cytosol | 1.1.1.83 | ECFRIK1990_RS13045 and ECFRIK1990_RS13045 | -
succinate-semialdehyde dehydrogenase (NAD), reversible | H2O + NAD+ + Succinic semialdehyde <-> 2 H+ + NADH + Succinate | cytosol | 1.2.1.16, 1.2.1.24 | ECFRIK1990_RS11055 | -
succinate-semialdehyde dehydrogenase (NADP), reversible | H2O + NADP+ + Succinic semialdehyde <-> 2 H+ + NADPH + Succinate | cytosol | 1.2.1.16 | ECFRIK1990_RS18585 | -